One subsystem of AGORA 1.03 Blautia wexlerae DSM 19850, a genome-scale metabolic model of Blautia wexlerae DSM 19850: 25 reactions and 18 genes.

- chorismate + L-glutamine → 4-amino-4-deoxychorismate + L-glutamate(1-) in the cytosol. 4-amino-4-deoxychorismate synthase (EC 2.6.1.85), encoded by g.207068.CDS.2929.
- ATP + Dihydropteroate + L-glutamate(1-) → ADP + 7,8-Dihydrofolate + H+ + phosphate in the cytosol. dihydrofolate synthase (EC 6.3.2.12, 6.3.2.17), encoded by (g.207068.CDS.2162 or g.207068.CDS.58) and (g.207068.CDS.58 or g.207068.CDS.2162).
- 7,8-Dihydrofolate + NADP+ ⇌ Folate + NADPH in the cytosol. dihydrofolate reductase, encoded by g.207068.CDS.3608 or g.207068.CDS.3442.
- 7,8-Dihydrofolate + H+ + NADPH ⇌ NADP+ + 5,6,7,8-Tetrahydrofolate in the cytosol. Dihydrofolate Reductase (EC 1.5.1.3), encoded by g.207068.CDS.3608 or g.207068.CDS.3442.
- ATP + L-glutamate(1-) + 5,6,7,8-Tetrahydrofolate → ADP + H+ + phosphate + Tetrahydrofolyl-[Glu](2) in the cytosol. TetrahydrofolateL-glutamate gamma-ligase (ADP-forming) (EC 6.3.2.17), encoded by (g.207068.CDS.58 or g.207068.CDS.2162) and (g.207068.CDS.2162 or g.207068.CDS.58).
- ATP + Formate + 5,6,7,8-Tetrahydrofolate → 10-Formyltetrahydrofolate + ADP + phosphate in the cytosol. Formate-Tetrahydrofolate Ligase, encoded by g.207068.CDS.1429.
- 10-Formyltetrahydrofolate + ATP + 4 L-glutamate(1-) → 10-formyltetrahydrofolate-[Glu](5) + ADP + 3 H2O + H+ + phosphate in the cytosol. Folylpolyglutamate Synthetase (10Fthf), encoded by (g.207068.CDS.2162 or g.207068.CDS.58) and (g.207068.CDS.2162 or g.207068.CDS.58).
- H2O + 5,10-Methenyltetrahydrofolate ⇌ 10-Formyltetrahydrofolate + H+ in the cytosol. Methenyltetrahydrofolate Cyclohydrolase (EC 1.5.1.15, 3.5.4.9), encoded by g.207068.CDS.1429 or (g.207068.CDS.321 and g.207068.CDS.321).
- 5-Formiminotetrahydrofolate + L-glutamate(1-) ⇌ N-Formimidoyl-L-glutamate + H+ + 5,6,7,8-Tetrahydrofolate in the cytosol. Glutamate formiminotransferase (EC 2.1.2.5) @ Glutamate formyltransferase, encoded by g.207068.CDS.1871.
- Glycine + NAD+ + 5,6,7,8-Tetrahydrofolate → CO2 + 5,10-Methylenetetrahydrofolate + NADH + Ammonium in the cytosol. Glycine Cleavage System (EC 1.4.4.2, 1.8.1.4, 2.1.2.10), encoded by g.207068.CDS.2257.
- 5-Methyltetrahydrofolate + NADP+ ⇌ 2 H+ + 5,10-Methylenetetrahydrofolate + NADPH in the cytosol. methylenetetrahydrofolate reductase NADPH2, encoded by g.207068.CDS.1189.
- 5,10-Methylenetetrahydrofolate + NADP+ ⇌ 5,10-Methenyltetrahydrofolate + NADPH in the cytosol. Methylenetetrahydrofolate Dehydrogenase (NADP) (EC 1.5.1.5), encoded by g.207068.CDS.321 and g.207068.CDS.321.
- 5-formyltetrahydrofolate(2-) + H+ ⇌ H2O + 5,10-Methenyltetrahydrofolate in the cytosol. aminomethyltransferase, encoded by g.207068.CDS.2257.
- 5-Formiminotetrahydrofolate + 2 H+ ⇌ 5,10-Methenyltetrahydrofolate + Ammonium in the cytosol. Formiminotetrahydrofolate Cyclodeaminase (Ec 4.3.1.4), encoded by g.207068.CDS.320.
- 5-Methyltetrahydrofolate + NAD+ ⇌ 2 H+ + 5,10-Methylenetetrahydrofolate + NADH in the cytosol. 5-Methyltetrahydrofolate:NAD+ Oxidoreductase / Ec:1.5.1.20, encoded by g.207068.CDS.1189.
- 7,8-dihydroneopterin 3-triphosphate(4-) + 3 H2O → Dihydroneopterin + 2 H+ + 3 phosphate in the cytosol. alkaline phosphatase (Dihydroneopterin) (EC 3.1.3.1), encoded by g.207068.CDS.3818.
- meso-2,6-Diaminoheptanedioate + H2O + NADP+ ⇌ H+ + L-2-Amino-6-oxopimelate + NADPH + Ammonium in the cytosol. Meso-diaminopimelate D-dehydrogenase, encoded by g.207068.CDS.4107.
- 2-Amino-4-hydroxy-6-hydroxymethyl-7,8-dihydropteridine + 4-Aminobenzoate → Dihydropteroate + H2O in the cytosol. dihydropteroate synthase, encoded by g.207068.CDS.3615.
- 5-formyltetrahydrofolate(2-) + ATP → ADP + 5,10-Methenyltetrahydrofolate + phosphate in the cytosol. 5-Formethyltetrahydrofolate Cyclo-Ligase (EC 6.3.3.2), encoded by g.207068.CDS.2967.
- 2-Amino-4-hydroxy-6-hydroxymethyl-7,8-dihydropteridine + ATP → 2-Amino-4-hydroxy-6-hydroxymethyl-7,8-dihydropteridine diphosphate + AMP + H+ in the cytosol. 2-amino-4-hydroxy-6-hydroxymethyldihydropteridine diphosphokinase, encoded by g.207068.CDS.3495.
- 2-Amino-4-hydroxy-6-hydroxymethyl-7,8-dihydropteridine diphosphate + 4-Aminobenzoate → Dihydropteroate + Diphosphate in the cytosol. dihydropteroate synthase (EC 2.5.1.15), encoded by g.207068.CDS.3615.
- GTP + H2O → Formamidopyrimidine nucleoside triphosphate in the cytosol. GTP 7, 8-8, 9-Dihydrolase (EC 3.5.4.16), encoded by g.207068.CDS.3908 or g.207068.CDS.2330.
- Formamidopyrimidine nucleoside triphosphate + H2O → 2,5-Diaminopyrimidine nucleoside triphosphate + Formate + H+ in the cytosol. Formamidopyrimidine Nucleoside Triphosphate 7, 8-8, 9-Dihydrolase (EC 3.5.4.16), encoded by g.207068.CDS.3908 or g.207068.CDS.2330.
- 2,5-Diaminopyrimidine nucleoside triphosphate → 2,5-Diamino-6-(5-triphosphoryl-3,4-trihydroxy-2-oxopentyl)- amino-4-oxopyrimidine in the cytosol. GTP 7, 8-8, 9-Dihydrolase (EC 3.5.4.16), encoded by g.207068.CDS.3908 or g.207068.CDS.2330.
- 7,8-dihydroneopterin 3-triphosphate(4-) + H2O → 2,5-Diamino-6-(5-triphosphoryl-3,4-trihydroxy-2-oxopentyl)- amino-4-oxopyrimidine in the cytosol. 2-Amino-4-Hydroxy-6- (Erythro-1, 2, 3-Trihydroxypropyl) Dihydropteridine Triphosphate 7, 8-8, 9-Dihydrolase (EC 3.5.4.16), encoded by g.207068.CDS.3908 or g.207068.CDS.2330.

Subsystem: Folate metabolism